UDP-N-acetyl-D-glucosamine biosynthesis I in an organism or community that the file does not name
Subsystem of bin_066 (David-Lee86/min-com-choc), a genome-scale metabolic model of an organism or community that the file does not name. It holds 5 reactions and 8 genes.

1. beta-D-Glucose 6-phosphate ketol-isomerase (PGLUCISOM-RXN)
   α-D-glucose 6-phosphate <-> β-D-fructofuranose 6-phosphate  (cytosol)
   Genes: (bin_066_contig3_73837_74853_+) or (bin_066_contig3_74909_75187_+)

2. D-fructose-6-phosphate amidotransferase (L-GLN-FRUCT-6-P-AMINOTRANS-RXN)
   β-D-fructofuranose 6-phosphate + L-glutamine <-> D-glucosamine 6-phosphate + L-glutamate  (cytosol)
   Genes: bin_066_contig3_58843_60663_+

3. D-Glucosamine 1-phosphate 1,6-phosphomutase (5.4.2.10-RXN)
   D-glucosamine 6-phosphate <-> α-D-glucosamine 1-phosphate  (cytosol)
   Genes: (bin_066_contig3_57980_58138_+) or (bin_066_contig3_58434_58625_+) or (bin_066_contig3_57269_57643_+) or (bin_066_contig3_57748_57966_+)

4. Acetyl-CoA:D-glucosamine-1-phosphate N-acetyltransferase (2.3.1.157-RXN)
   acetyl-CoA + α-D-glucosamine 1-phosphate -> N-acetyl-α-D-glucosamine 1-phosphate + CoA + H+  (cytosol)
   Genes: bin_066_contig19_43222_44604_-

5. UTP:N-acetyl-alpha-D-glucosamine-1-phosphate uridylyltransferase (NAG1P-URIDYLTRANS-RXN)
   UTP + N-acetyl-α-D-glucosamine 1-phosphate + H+ -> UDP-N-acetyl-α-D-glucosamine + diphosphate  (cytosol)
   Genes: bin_066_contig19_43222_44604_-

Genes: bin_066_contig19_43222_44604_-, bin_066_contig3_57980_58138_+, bin_066_contig3_58434_58625_+, bin_066_contig3_57269_57643_+, bin_066_contig3_57748_57966_+, bin_066_contig3_73837_74853_+, bin_066_contig3_74909_75187_+, bin_066_contig3_58843_60663_+